One carbon pool by folate in Syntrophomonas wolfei subsp. wolfei (strain DSM 2245B / Goettingen)
Subsystem of Path2Models BMID000000140261, a genome-scale metabolic model of Syntrophomonas wolfei subsp. wolfei (strain DSM 2245B / Goettingen). It holds 18 reactions and 12 genes.
The model assigns no subsystems; reactions are grouped by the KEGG pathway of their KEGG reaction, so a group may be only a fragment of its pathway. Arrows are two-way because the pipeline did not curate directions.

1. 5,10-methylenetetrahydrofolate,NADPH:dUMP C-methyltransferase (MNXR16754_i), EC 2.1.1.148
   H(+) + (6R)-5,10-methylenetetrahydrofolate + dUMP + NADPH <=> dTMP + NADP(+) + (6S)-5,6,7,8-tetrahydrofolate  (intracellular)
   Genes: Swol_2353

2. 5-methyltetrahydrofolate:NADP+ oxidoreductase (MNXR3645_i), EC 1.5.1.20, 1.7.99.5
   H(+) + (6R)-5,10-methylenetetrahydrofolate + NADPH <=> 5-methyltetrahydrofolate(2-) + NADP(+)  (intracellular)
   Genes: Swol_0934

3. 5-Methyltetrahydrofolate:L-homocysteine S-methyltransferase (MNXR3495_i), EC 2.1.1.13, 2.1.1.14
   L-methionine zwitterion + (6S)-5,6,7,8-tetrahydrofolate <=> homocysteine zwitterion + 5-methyltetrahydrofolate(2-)  (intracellular)
   Genes: Swol_1442 or Swol_0933

4. 5-methyltetrahydrofolate:NAD+ oxidoreductase (MNXR3644_i), EC 1.5.1.20
   H(+) + NADH(2-) + (6R)-5,10-methylenetetrahydrofolate <=> 5-methyltetrahydrofolate(2-) + NAD(+)  (intracellular)
   Genes: Swol_0934

5. 5-methyltetrahydrofolate:ferredoxin oxidoreductase (MNXR8683_i), EC 1.5.7.1
   2 H(+) + 2 reduced ferredoxin + (6R)-5,10-methylenetetrahydrofolate <=> 2 oxidized ferredoxin + 5-methyltetrahydrofolate(2-)  (intracellular)
   Genes: Swol_0934

6. 5,10-methylenetetrahydrofolate:NAD+ oxidoreductase (MNXR3643_i), EC 1.5.1.15, 1.5.1.5
   (6R)-5,10-methylenetetrahydrofolate + NAD(+) <=> NADH(2-) + (6R)-5,10-methenyltetrahydrofolate  (intracellular)
   Genes: Swol_1474

7. R04326 (MNXR15637_i), EC 2.1.2.2
   H2O + N(1)-(5-phospho-D-ribosyl)glycinamide(1-) + (6R)-5,10-methenyltetrahydrofolate <=> 2 H(+) + N(2)-formyl-N(1)-(5-phospho-D-ribosyl)glycinamide(2-) + (6S)-5,6,7,8-tetrahydrofolate  (intracellular)
   Genes: Swol_1776

8. 10-Formyltetrahydrofolate:5'-phosphoribosylglycinamide formyltransferase (MNXR2551_i), EC 2.1.2.2
   H(+) + N(2)-formyl-N(1)-(5-phospho-D-ribosyl)glycinamide(2-) + (6S)-5,6,7,8-tetrahydrofolate <=> 10-formyltetrahydrofolate(2-) + N(1)-(5-phospho-D-ribosyl)glycinamide(1-)  (intracellular)
   Genes: Swol_1776 or Swol_1409 or Swol_1775

9. 10-Formyltetrahydrofolate:5'-phosphoribosyl-5-amino-4-imidazolecarboxamide formyltransferase (MNXR588_i), EC 2.1.2.3
   10-formyltetrahydrofolate(2-) + 5-amino-1-(5-phospho-D-ribosyl)imidazole-4-carboxamide(2-) <=> 5-formamido-1-(5-phospho-D-ribosyl)imidazole-4-carboxamide(2-) + (6S)-5,6,7,8-tetrahydrofolate  (intracellular)
   Genes: Swol_1775 or Swol_1409 or Swol_1776

10. 5,10-Methylenetetrahydrofolate:glycine hydroxymethyltransferase (MNXR2619_i), EC 2.1.2.1
   (6R)-5,10-methylenetetrahydrofolate + H2O + glycine <=> L-serine + (6S)-5,6,7,8-tetrahydrofolate  (intracellular)
   Genes: Swol_2392 or Swol_1983

11. S-aminomethyldihydrolipoylprotein:(6S)-tetrahydrofolate aminomethyltransferase (ammonia-forming) (MNXR55550_i), EC 2.1.2.10
   NH4(+) + dihydrolipoylprotein + (6R)-5,10-methylenetetrahydrofolate <=> (6S)-5,6,7,8-tetrahydrofolate + S(8)-aminomethyldihydrolipoylprotein  (intracellular)
   Genes: Swol_1983 or Swol_2392

12. 10-Formyltetrahydrofolate:L-methionyl-tRNA N-formyltransferase (MNXR55425_i), EC 2.1.2.9
   (6S)-5,6,7,8-tetrahydrofolate + N-formylmethionyl-tRNA(fMet) <=> 10-formyltetrahydrofolate(2-) + Met-tRNA(Met)  (intracellular)
   Genes: Swol_1231

13. 5,10-Methenyltetrahydrofolate 5-hydrolase (decyclizing) (MNXR3641_i), EC 3.5.4.9, 6.3.4.3
   H2O + (6R)-5,10-methenyltetrahydrofolate <=> H(+) + 10-formyltetrahydrofolate(2-)  (intracellular)
   Genes: Swol_1474

14. Formate:tetrahydrofolate ligase (ADP-forming) (MNXR2319_i), EC 3.5.4.9, 6.3.4.3
   ATP + formate + (6S)-5,6,7,8-tetrahydrofolate <=> 10-formyltetrahydrofolate(2-) + ADP + phosphate  (intracellular)
   Genes: Swol_1409 or Swol_1775 or Swol_1776

15. 5,10-Methylenetetrahydrofolate:D-alanine 2-hydroxymethyltransferase (MNXR14750_i), EC 2.1.2.7
   D-alanine zwitterion + (6R)-5,10-methylenetetrahydrofolate + H2O <=> 2-methylserine zwitterion + (6S)-5,6,7,8-tetrahydrofolate  (intracellular)
   Genes: Swol_1983 or Swol_2392

16. 5,10-methylenetetrahydrofolate:NADP+ oxidoreductase (MNXR3642_i), EC 1.5.1.5
   (6R)-5,10-methylenetetrahydrofolate + NADP(+) <=> (6R)-5,10-methenyltetrahydrofolate + NADPH  (intracellular)
   Genes: Swol_1474

17. 5-Formyltetrahydrofolate cyclo-ligase (ADP-forming) (MNXR55443_i), EC 6.3.3.2
   H(+) + ATP + 5-Formyltetrahydrofolate <=> H(+) + (6R)-5,10-methenyltetrahydrofolate + ADP + phosphate  (intracellular)
   Genes: Swol_1864

18. S-Aminomethyldihydrolipoylprotein:(6S)-tetrahydrofolate aminomethyltransferase (ammonia-forming) (MNXR55428_i), EC 2.1.2.10
   H2O + (6R)-5,10-methenyltetrahydrofolate <=> H(+) + 5-Formyltetrahydrofolate  (intracellular)
   Genes: Swol_1983